Organism: Homo sapiens
Category: Metabolic

## Description
A triglyceride (TG, triacylglycerol, TAG, or triacylglyceride) is an ester derived from glycerol and three fatty acids. Triglycerides are the main constituents of body fat in humans and other animals, as well as vegetable fat. They are also present in the blood to enable the bidirectional transference of adipose fat and blood glucose from the liver, and are a major component of human skin oils. (Wikipedia) De novo biosynthesis of triglycerides is also known as the phosphatidic acid pathway, and it is mainly associated with the liver and adipose tissue. All membrane-localized enzymes are coloured dark green in the image. First, dihydroxyacetone phosphate (or glycerone phosphate) from glycolysis is used by the cytosolic enzyme glycerol-3-phosphate dehydrogenase [NAD(+)] to synthesize sn-glycerol 3-phosphate. Second, the mitochondrial outer membrane enzyme glycerol-3-phosphate acyltransferase esterifies an acyl-group to the sn-1 position of sn-glycerol 3-phosphate to form 1-acyl-sn-glycerol 3-phosphate (lysophosphatidic acid or LPA). The next three steps are localized to the endoplasmic reticulum membrane. The enzyme 1-acyl-sn-glycerol-3-phosphate acyltransferase converts LPA into phosphatidic acid (1,2-diacyl-sn-glycerol 3-phosphate) by esterifying an acyl-group to the sn-2 position of the glycerol backbone. Next, magnesium-dependent phosphatidate phosphatase catalyzes the conversion of phosphatidic acid into diacylglycerol. Last, the enzyme diacylglycerol O-acyltransferase synthesizes triacylglycerol from diacylglycerol and a fatty acyl-CoA.

## Reactions and transport
1. NADH + Dihydroxyacetone phosphate + Hydrogen Ion => NAD + Glycerol 3-phosphate; enzyme: Glycerol-3-phosphate dehydrogenase [NAD(+)], cytoplasmic (GPD1)
2. Heneicosanoyl-CoA + Glycerol 3-phosphate => Coenzyme A + LPA(21:0/0:0); enzyme: Glycerol-3-phosphate acyltransferase 1, mitochondrial (GPAM)
3. Isotetracosanoyl-CoA + LPA(21:0/0:0) => Coenzyme A + PA(21:0/i-24:0); enzyme: 1-acyl-sn-glycerol-3-phosphate acyltransferase alpha (AGPAT1)
4. PA(21:0/i-24:0) + Water => Phosphate + DG(21:0/i-24:0/0:0); enzyme: Phosphatidate phosphatase LPIN1 (LPIN1)
5. Tetradecanoyl-CoA + DG(21:0/i-24:0/0:0) => Coenzyme A + TG(21:0/i-24:0/14:0); enzyme: Diacylglycerol O-acyltransferase 1 (DGAT1)

## Linked pathways
Glycolysis via Dihydroxyacetone phosphate

## Proteins
Glycerol-3-phosphate acyltransferase 1, mitochondrial (GPAM, Q9HCL2); Glycerol-3-phosphate dehydrogenase [NAD(+)], cytoplasmic (GPD1, P21695); 1-acyl-sn-glycerol-3-phosphate acyltransferase alpha (AGPAT1, Q99943); Diacylglycerol O-acyltransferase 1 (DGAT1, O75907); Phosphatidate phosphatase LPIN1 (LPIN1, Q14693)

## Metabolites
Coenzyme A; DG(21:0/i-24:0/0:0); Dihydroxyacetone phosphate; Glycerol 3-phosphate; Heneicosanoyl-CoA; Hydrogen Ion; Isotetracosanoyl-CoA; LPA(21:0/0:0); NAD; NADH; PA(21:0/i-24:0); Phosphate; TG(21:0/i-24:0/14:0); Tetradecanoyl-CoA; Water

## References
PMID 18238778, PMID 21873652, PMID 16214399, PMID 8944226, PMID 24549054, PMID 7772607, PMID 14702039, PMID 17974005

Pathway: De Novo Triacylglycerol Biosynthesis TG(21:0/i-24:0/14:0) (SMP0035985, PW036887)